# Biosynthesis of various siderophores - Mesorhizobium sp. M9A.F.Ca.ET.002.03.1.2
KEGG pathway mesm00975
Organism: Mesorhizobium sp. M9A.F.Ca.ET.002.03.1.2 (Prokaryotes > Bacteria > Alphaproteobacteria > Mesorhizobium)
The steps and any description are KEGG's general ones. This genome's genes are matched to them by orthology.
Class: Metabolism > Biosynthesis of other secondary metabolites

Reactions:
- L-Lysine => N6-Hydroxy-L-lysine. L-Lysine + Oxygen + NADPH + H+ <=> N6-Hydroxy-L-lysine + NADP+ + H2O (R00448, EC 1.14.13.59). Catalysed by lysine N6-hydroxylase: EJ066_12270.
- L-Ornithine <=> D-Ornithine (R00672, EC 5.1.1.12). Catalysed by ornithine racemase: EJ066_11525.
- Links L-Aspartate 4-semialdehyde and L-2,4-Diaminobutanoate. L-Glutamate + L-Aspartate 4-semialdehyde <=> 2-Oxoglutarate + L-2,4-Diaminobutanoate (R06977, EC 2.6.1.76). Catalysed by diaminobutyrate-2-oxoglutarate transaminase: ectB (EJ066_12350), ectB (EJ066_13065).
